One subsystem of AGORA2 Helicobacter pylori NQ4161, a genome-scale metabolic model of Helicobacter pylori NQ4161, version 2.01: 99 reactions and 6 genes.
Reactions are grouped by the subsystem they have in other AGORA2 strains.

1. 2-methylpropionyl-ACPmalonyl-[acyl-carrier-protein] C-acyltransferase (decarboxylating), EC 2.3.1.41
   2-methylpropionyl-ACP,isobutyryl-ACP + H+ + Malonyl-[acyl-carrier protein] → 4-methyl-3-oxo-pentanoyl-ACP + acyl carrier protein + CO2  (cytoplasm)
   Genes: AYS35_RS01270 and AYS35_RS04615
   MetaNetX MNXR47568

2. 4-methyl-3-oxo-pentanoyl-ACPNADP+ oxidoreductase, EC 1.1.1.100
   4-methyl-3-oxo-pentanoyl-ACP + H+ + NADPH ⇌ 4-methyl-3-hydroxy-pentanoyl-ACP + NADP+  (cytoplasm)
   Genes: AYS35_RS04240 or AYS35_RS04630
   MetaNetX MNXR27684

3. 3-methylbutanoyl-ACPmalonyl-[acyl-carrier-protein] C-acyltransferase (decarboxylating), EC 2.3.1.41
   3-methylbutanoyl-ACP,isovaleryl-ACP + H+ + Malonyl-[acyl-carrier protein] → 5-methyl-3-oxo-hexanoyl-ACP + acyl carrier protein + CO2  (cytoplasm)
   Genes: AYS35_RS04615 and AYS35_RS01270
   MetaNetX MNXR47561

4. 5-methyl-3-oxo-hexanoyl-ACPNADP+ oxidoreductase, EC 1.1.1.100
   5-methyl-3-oxo-hexanoyl-ACP + H+ + NADPH ⇌ 5-methyl-3-hydroxy-hexanoyl-ACP + NADP+  (cytoplasm)
   Genes: AYS35_RS04630 or AYS35_RS04240
   MetaNetX MNXR27659

5. 5-methyl-3-hydroxy-hexanoyl-ACP hydro-lyase, EC 4.2.1.59
   5-methyl-3-hydroxy-hexanoyl-ACP → 5-methyl-trans-hex-2-enoyl-ACP + H2O  (cytoplasm)
   MetaNetX MNXR27660

6. 5-methyl-trans-hex-2-enoyl-ACPNAD+ oxidoreductase (A-specific), EC 1.3.1.9
   5-methyl-trans-hex-2-enoyl-ACP + H+ + NADH → 5-methyl-hexanoyl-ACP + NAD+  (cytoplasm)
   Genes: AYS35_RS01235
   MetaNetX MNXR27713

7. 5-methyl-hexanoyl-ACPmalonyl-[acyl-carrier-protein] C-acyltransferase (decarboxylating), EC 2.3.1.41
   5-methyl-hexanoyl-ACP + H+ + Malonyl-[acyl-carrier protein] → 7-methyl-3-oxo-octanoyl-ACP + acyl carrier protein + CO2  (cytoplasm)
   Genes: AYS35_RS01270 and AYS35_RS04615
   MetaNetX MNXR47562

8. 7-methyl-3-oxo-octanoyl-ACPNADP+ oxidoreductase, EC 1.1.1.100
   7-methyl-3-oxo-octanoyl-ACP + H+ + NADPH ⇌ 7-methyl-3-hydroxy-octanoyl-ACP + NADP+  (cytoplasm)
   Genes: AYS35_RS04240 or AYS35_RS04630
   MetaNetX MNXR27663

9. 7-methyl-3-hydroxy-octanoyl-ACP hydro-lyase, EC 4.2.1.59
   7-methyl-3-hydroxy-octanoyl-ACP → 7-methyl-trans-oct-2-enoyl-ACP + H2O  (cytoplasm)
   MetaNetX MNXR27664

10. 7-methyl-trans-oct-2-enoyl-ACPNAD+ oxidoreductase (A-specific), EC 1.3.1.9
   7-methyl-trans-oct-2-enoyl-ACP + H+ + NADH → 7-methyl-octanoyl-ACP + NAD+  (cytoplasm)
   Genes: AYS35_RS01235
   MetaNetX MNXR27714

11. 7-methyl-octanoyl-ACPmalonyl-[acyl-carrier-protein] C-acyltransferase (decarboxylating), EC 2.3.1.41
   7-methyl-octanoyl-ACP + H+ + Malonyl-[acyl-carrier protein] → 9-methyl-3-oxo-decanoyl-ACP + acyl carrier protein + CO2  (cytoplasm)
   Genes: AYS35_RS04615 and AYS35_RS01270
   MetaNetX MNXR47563

12. 9-methyl-3-oxo-decanoyl-ACPNADP+ oxidoreductase, EC 1.1.1.100
   9-methyl-3-oxo-decanoyl-ACP + H+ + NADPH ⇌ 9-methyl-3-hydroxy-decanoyl-ACP + NADP+  (cytoplasm)
   Genes: AYS35_RS04630 or AYS35_RS04240
   MetaNetX MNXR27667

13. 9-methyl-3-hydroxy-decanoyl-ACP hydro-lyase, EC 4.2.1.59
   9-methyl-3-hydroxy-decanoyl-ACP → 9-methyl-trans-dec-2-enoyl-ACP + H2O  (cytoplasm)
   MetaNetX MNXR27668

14. 9-methyl-trans-dec-2-enoyl-ACPNAD+ oxidoreductase (A-specific), EC 1.3.1.9
   9-methyl-trans-dec-2-enoyl-ACP + H+ + NADH → 9-methyl-decanoyl-ACP + NAD+  (cytoplasm)
   Genes: AYS35_RS01235
   MetaNetX MNXR27715

15. 9-methyl-decanoyl-ACPmalonyl-[acyl-carrier-protein] C-acyltransferase (decarboxylating), EC 2.3.1.41
   9-methyl-decanoyl-ACP + H+ + Malonyl-[acyl-carrier protein] → 11-methyl-3-oxo-dodecanoyl-ACP + acyl carrier protein + CO2  (cytoplasm)
   Genes: AYS35_RS01270 and AYS35_RS04615
   MetaNetX MNXR47564

16. 11-methyl-3-oxo-dodecanoyl-ACPNADP+ oxidoreductase, EC 1.1.1.100
   11-methyl-3-oxo-dodecanoyl-ACP + H+ + NADPH ⇌ 11-methyl-3-hydroxy-dodecanoyl-ACP + NADP+  (cytoplasm)
   Genes: AYS35_RS04630 or AYS35_RS04240
   MetaNetX MNXR27671

17. 11-methyl-3-hydroxy-dodecanoyl-ACP hydro-lyase, EC 4.2.1.59
   11-methyl-3-hydroxy-dodecanoyl-ACP → 11-methyl-trans-dodec-2-enoyl-ACP + H2O  (cytoplasm)
   MetaNetX MNXR27672

18. 11-methyl-trans-dodec-2-enoyl-ACPNAD+ oxidoreductase (A-specific), EC 1.3.1.9
   11-methyl-trans-dodec-2-enoyl-ACP + H+ + NADH → 11-methyl-dodecanoyl-ACP + NAD+  (cytoplasm)
   Genes: AYS35_RS01235
   MetaNetX MNXR27716

19. 11-methyl-dodecanoyl-ACPmalonyl-[acyl-carrier-protein] C-acyltransferase (decarboxylating), EC 2.3.1.41
   11-methyl-dodecanoyl-ACP + H+ + Malonyl-[acyl-carrier protein] → 13-methyl-3-oxo-tetra-decanoyl-ACP + acyl carrier protein + CO2  (cytoplasm)
   Genes: AYS35_RS01270 and AYS35_RS04615
   MetaNetX MNXR47565

20. 13-methyl-3-oxo-tetra-decanoyl-ACPNADP+ oxidoreductase, EC 1.1.1.100
   13-methyl-3-oxo-tetra-decanoyl-ACP + H+ + NADPH ⇌ 13-methyl-3-hydroxy-tetra-decanoyl-ACP + NADP+  (cytoplasm)
   Genes: AYS35_RS04240 or AYS35_RS04630
   MetaNetX MNXR27675

21. 13-methyl-3-hydroxy-tetra-decanoyl-ACP hydro-lyase, EC 4.2.1.59
   13-methyl-3-hydroxy-tetra-decanoyl-ACP → 13-methyl-trans-tetra-dec-2-enoyl-ACP + H2O  (cytoplasm)
   MetaNetX MNXR27676

22. 13-methyl-trans-tetra-dec-2-enoyl-ACPNAD+ oxidoreductase (A-specific), EC 1.3.1.9
   13-methyl-trans-tetra-dec-2-enoyl-ACP + H+ + NADH → 13-methyl-tetra-decanoyl-ACP + NAD+  (cytoplasm)
   Genes: AYS35_RS01235
   MetaNetX MNXR27717

23. 13-methyl-tetra-decanoyl-ACPmalonyl-[acyl-carrier-protein] C-acyltransferase (decarboxylating), EC 2.3.1.41
   13-methyl-tetra-decanoyl-ACP + H+ + Malonyl-[acyl-carrier protein] → 15-methyl-3-oxo-hexa-decanoyl-ACP + acyl carrier protein + CO2  (cytoplasm)
   Genes: AYS35_RS04615 and AYS35_RS01270
   MetaNetX MNXR47566

24. 15-methyl-3-oxo-hexa-decanoyl-ACPNADP+ oxidoreductase, EC 1.1.1.100
   15-methyl-3-oxo-hexa-decanoyl-ACP + H+ + NADPH ⇌ 15-methyl-3-hydroxy-hexa-decanoyl-ACP + NADP+  (cytoplasm)
   Genes: AYS35_RS04630 or AYS35_RS04240
   MetaNetX MNXR27679

25. 15-methyl-3-hydroxy-hexa-decanoyl-ACP hydro-lyase, EC 4.2.1.59
   15-methyl-3-hydroxy-hexa-decanoyl-ACP → 15-methyl-trans-hexa-dec-2-enoyl-ACP + H2O  (cytoplasm)
   MetaNetX MNXR27680

26. 15-methyl-trans-hexa-dec-2-enoyl-ACPNAD+ oxidoreductase (A-specific), EC 1.3.1.9
   15-methyl-trans-hexa-dec-2-enoyl-ACP + H+ + NADH → 15-methyl-hexa-decanoyl-ACP + NAD+  (cytoplasm)
   Genes: AYS35_RS01235
   MetaNetX MNXR27718

27. 4-methyl-3-oxo-hexanoyl-ACPmalonyl-[acyl-carrier-protein] C-acyltransferase (decarboxylating), EC 2.3.1.41
   2-methylbutanoyl-ACP,2-methylbutyryl-ACP + H+ + Malonyl-[acyl-carrier protein] → 4-methyl-3-oxo-hexanoyl-ACP + acyl carrier protein + CO2  (cytoplasm)
   Genes: AYS35_RS01270 and AYS35_RS04615
   MetaNetX MNXR47554

28. 4-methyl-3-oxo-hexanoyl-ACPNADP+ oxidoreductase, EC 1.1.1.100
   4-methyl-3-oxo-hexanoyl-ACP + H+ + NADPH ⇌ 4-methyl-3-hydroxy-hexanoyl-ACP + NADP+  (cytoplasm)
   Genes: AYS35_RS04240 or AYS35_RS04630
   MetaNetX MNXR27634

29. 4-methyl-3-hydroxy-hexanoyl-ACP hydro-lyase, EC 4.2.1.59
   4-methyl-3-hydroxy-hexanoyl-ACP → 4-methyl-trans-hex-2-enoyl-ACP + H2O  (cytoplasm)
   MetaNetX MNXR27635

30. 4-methyl-trans-hex-2-enoyl-ACPNAD+ oxidoreductase (A-specific), EC 1.3.1.9
   4-methyl-trans-hex-2-enoyl-ACP + H+ + NADH → 4-methyl-hexanoyl-ACP + NAD+  (cytoplasm)
   Genes: AYS35_RS01235
   MetaNetX MNXR27707

31. 4-methyl-hexanoyl-ACPmalonyl-[acyl-carrier-protein] C-acyltransferase (decarboxylating), EC 2.3.1.41
   4-methyl-hexanoyl-ACP + H+ + Malonyl-[acyl-carrier protein] → 6-methyl-3-oxo-octanoyl-ACP + acyl carrier protein + CO2  (cytoplasm)
   Genes: AYS35_RS04615 and AYS35_RS01270
   MetaNetX MNXR47555

32. 6-methyl-3-oxo-octanoyl-ACPNADP+ oxidoreductase, EC 1.1.1.100
   6-methyl-3-oxo-octanoyl-ACP + H+ + NADPH ⇌ 6-methyl-3-hydroxy-octanoyl-ACP + NADP+  (cytoplasm)
   Genes: AYS35_RS04630 or AYS35_RS04240
   MetaNetX MNXR27638

33. 6-methyl-3-hydroxy-octanoyl-ACP hydro-lyase, EC 4.2.1.59
   6-methyl-3-hydroxy-octanoyl-ACP → 6-methyl-trans-oct-2-enoyl-ACP + H2O  (cytoplasm)
   MetaNetX MNXR27639

34. 6-methyl-trans-oct-2-enoyl-ACPNAD+ oxidoreductase (A-specific), EC 1.3.1.9
   6-methyl-trans-oct-2-enoyl-ACP + H+ + NADH → 6-methyl-octanoyl-ACP + NAD+  (cytoplasm)
   Genes: AYS35_RS01235
   MetaNetX MNXR27708

35. 6-methyl-octanoyl-ACPmalonyl-[acyl-carrier-protein] C-acyltransferase (decarboxylating), EC 2.3.1.41
   6-methyl-octanoyl-ACP + H+ + Malonyl-[acyl-carrier protein] → 8-methyl-3-oxo-decanoyl-ACP + acyl carrier protein + CO2  (cytoplasm)
   Genes: AYS35_RS01270 and AYS35_RS04615
   MetaNetX MNXR47556

36. 8-methyl-3-oxo-decanoyl-ACPNADP+ oxidoreductase, EC 1.1.1.100
   8-methyl-3-oxo-decanoyl-ACP + H+ + NADPH ⇌ 8-methyl-3-hydroxy-decanoyl-ACP + NADP+  (cytoplasm)
   Genes: AYS35_RS04240 or AYS35_RS04630
   MetaNetX MNXR27642

37. 8-methyl-3-hydroxy-decanoyl-ACP hydro-lyase, EC 4.2.1.59
   8-methyl-3-hydroxy-decanoyl-ACP → 8-methyl-trans-dec-2-enoyl-ACP + H2O  (cytoplasm)
   MetaNetX MNXR27643

38. 8-methyl-trans-dec-2-enoyl-ACPNAD+ oxidoreductase (A-specific), EC 1.3.1.9
   8-methyl-trans-dec-2-enoyl-ACP + H+ + NADH → 8-methyl-decanoyl-ACP + NAD+  (cytoplasm)
   Genes: AYS35_RS01235
   MetaNetX MNXR27709

39. 8-methyl-decanoyl-ACPmalonyl-[acyl-carrier-protein] C-acyltransferase (decarboxylating), EC 2.3.1.41
   8-methyl-decanoyl-ACP + H+ + Malonyl-[acyl-carrier protein] → 10-methyl-3-oxo-dodecanoyl-ACP + acyl carrier protein + CO2  (cytoplasm)
   Genes: AYS35_RS01270 and AYS35_RS04615
   MetaNetX MNXR47557

40. 10-methyl-3-oxo-dodecanoyl-ACPNADP+ oxidoreductase, EC 1.1.1.100
   10-methyl-3-oxo-dodecanoyl-ACP + H+ + NADPH ⇌ 10-methyl-3-hydroxy-dodecanoyl-ACP + NADP+  (cytoplasm)
   Genes: AYS35_RS04630 or AYS35_RS04240
   MetaNetX MNXR27646

41. 10-methyl-3-hydroxy-dodecanoyl-ACP hydro-lyase, EC 4.2.1.59
   10-methyl-3-hydroxy-dodecanoyl-ACP → 10-methyl-trans-dodec-2-enoyl-ACP + H2O  (cytoplasm)
   MetaNetX MNXR27647

42. 10-methyl-trans-dodec-2-enoyl-ACPNAD+ oxidoreductase (A-specific), EC 1.3.1.9
   10-methyl-trans-dodec-2-enoyl-ACP + H+ + NADH → 10-methyl-dodecanoyl-ACP + NAD+  (cytoplasm)
   Genes: AYS35_RS01235
   MetaNetX MNXR27710

43. 10-methyl-dodecanoyl-ACPmalonyl-[acyl-carrier-protein] C-acyltransferase (decarboxylating), EC 2.3.1.41
   10-methyl-dodecanoyl-ACP + H+ + Malonyl-[acyl-carrier protein] → 12-methyl-3-oxo-tetra-decanoyl-ACP + acyl carrier protein + CO2  (cytoplasm)
   Genes: AYS35_RS01270 and AYS35_RS04615
   MetaNetX MNXR47558

44. 12-methyl-3-oxo-tetra-decanoyl-ACPNADP+ oxidoreductase, EC 1.1.1.100
   12-methyl-3-oxo-tetra-decanoyl-ACP + H+ + NADPH ⇌ 12-methyl-3-hydroxy-tetra-decanoyl-ACP + NADP+  (cytoplasm)
   Genes: AYS35_RS04630 or AYS35_RS04240
   MetaNetX MNXR27650

45. 12-methyl-3-hydroxy-tetra-decanoyl-ACP hydro-lyase, EC 4.2.1.59
   12-methyl-3-hydroxy-tetra-decanoyl-ACP → 12-methyl-trans-tetra-dec-2-enoyl-ACP + H2O  (cytoplasm)
   MetaNetX MNXR27651

46. 12-methyl-trans-tetra-dec-2-enoyl-ACPNAD+ oxidoreductase (A-specific), EC 1.3.1.9
   12-methyl-trans-tetra-dec-2-enoyl-ACP + H+ + NADH → 12-methyl-tetra-decanoyl-ACP + NAD+  (cytoplasm)
   Genes: AYS35_RS01235
   MetaNetX MNXR27711

47. 12-methyl-tetra-decanoyl-ACPmalonyl-[acyl-carrier-protein] C-acyltransferase (decarboxylating), EC 2.3.1.41
   12-methyl-tetra-decanoyl-ACP + H+ + Malonyl-[acyl-carrier protein] → 14-methyl-3-oxo-hexa-decanoyl-ACP + acyl carrier protein + CO2  (cytoplasm)
   Genes: AYS35_RS01270 and AYS35_RS04615
   MetaNetX MNXR47559

48. 14-methyl-3-oxo-hexa-decanoyl-ACPNADP+ oxidoreductase, EC 1.1.1.100
   14-methyl-3-oxo-hexa-decanoyl-ACP + H+ + NADPH ⇌ 14-methyl-3-hydroxy-hexa-decanoyl-ACP + NADP+  (cytoplasm)
   Genes: AYS35_RS04630 or AYS35_RS04240
   MetaNetX MNXR27654

49. 14-methyl-3-hydroxy-hexa-decanoyl-ACP hydro-lyase, EC 4.2.1.59
   14-methyl-3-hydroxy-hexa-decanoyl-ACP → 14-methyl-trans-hexa-dec-2-enoyl-ACP + H2O  (cytoplasm)
   MetaNetX MNXR27655

50. 14-methyl-trans-hexa-dec-2-enoyl-ACPNAD+ oxidoreductase (A-specific), EC 1.3.1.9
   14-methyl-trans-hexa-dec-2-enoyl-ACP + H+ + NADH → 14-methyl-hexa-decanoyl-ACP + NAD+  (cytoplasm)
   Genes: AYS35_RS01235
   MetaNetX MNXR27712

51. 10-methyl-trans-undec-2-enoyl-ACPNAD+ oxidoreductase (A-specific), EC 1.3.1.9
   10-methyl-trans-undec-2-enoyl-ACP + H+ + NADH → 10-methyl-undecanoyl-ACP + NAD+  (cytoplasm)
   Genes: AYS35_RS01235
   MetaNetX MNXR27722

52. 10-methyl-undecanoyl-ACPmalonyl-[acyl-carrier-protein] C-acyltransferase (decarboxylating), EC 2.3.1.41
   10-methyl-undecanoyl-ACP + H+ + Malonyl-[acyl-carrier protein] → 12-methyl-3-oxo-tridecanoyl-ACP + acyl carrier protein + CO2  (cytoplasm)
   Genes: AYS35_RS01270 and AYS35_RS04615
   MetaNetX MNXR47572

53. 12-methyl-3-oxo-tridecanoyl-ACPNADP+ oxidoreductase, EC 1.1.1.100
   12-methyl-3-oxo-tridecanoyl-ACP + H+ + NADPH ⇌ 12-methyl-3-hydroxy-tridecanoyl-ACP + NADP+  (cytoplasm)
   Genes: AYS35_RS04630 or AYS35_RS04240
   MetaNetX MNXR27700

54. 12-methyl-trans-tridec-2-enoyl-ACPNAD+ oxidoreductase (A-specific), EC 1.3.1.9
   12-methyl-trans-tridec-2-enoyl-ACP + H+ + NADH → 12-methyl-tridecanoyl-ACP + NAD+  (cytoplasm)
   Genes: AYS35_RS01235
   MetaNetX MNXR27723

55. 12-methyl-tridecanoyl-ACPmalonyl-[acyl-carrier-protein] C-acyltransferase (decarboxylating), EC 2.3.1.41
   12-methyl-tridecanoyl-ACP + H+ + Malonyl-[acyl-carrier protein] → 14-methyl-3-oxo-pentadecanoyl-ACP + acyl carrier protein + CO2  (cytoplasm)
   Genes: AYS35_RS01270 and AYS35_RS04615
   MetaNetX MNXR47573

56. 14-methyl-3-oxo-pentadecanoyl-ACPNADP+ oxidoreductase, EC 1.1.1.100
   14-methyl-3-oxo-pentadecanoyl-ACP + H+ + NADPH ⇌ 14-methyl-3-hydroxy-pentadecanoyl-ACP + NADP+  (cytoplasm)
   Genes: AYS35_RS04630 or AYS35_RS04240
   MetaNetX MNXR27704

57. 14-methyl-trans-pentadec-2-enoyl-ACPNAD+ oxidoreductase (A-specific), EC 1.3.1.9
   14-methyl-trans-pentadec-2-enoyl-ACP + H+ + NADH → 14-methyl-pentadecanoyl-ACP + NAD+  (cytoplasm)
   Genes: AYS35_RS01235
   MetaNetX MNXR27724

58. 4-methyl-trans-pent-2-enoyl-ACPNAD+ oxidoreductase (A-specific), EC 1.3.1.9
   4-methyl-trans-pent-2-enoyl-ACP + H+ + NADH → 4-methyl-pentanoyl-ACP + NAD+  (cytoplasm)
   Genes: AYS35_RS01235
   MetaNetX MNXR27719

59. 4-methyl-pentanoyl-ACPmalonyl-[acyl-carrier-protein] C-acyltransferase (decarboxylating), EC 2.3.1.41
   4-methyl-pentanoyl-ACP + H+ + Malonyl-[acyl-carrier protein] → 6-methyl-3-oxo-heptanoyl-ACP + acyl carrier protein + CO2  (cytoplasm)
   Genes: AYS35_RS01270 and AYS35_RS04615
   MetaNetX MNXR47569

60. 6-methyl-3-oxo-heptanoyl-ACPNADP+ oxidoreductase, EC 1.1.1.100
   6-methyl-3-oxo-heptanoyl-ACP + H+ + NADPH ⇌ 6-methyl-3-hydroxy-heptanoyl-ACP + NADP+  (cytoplasm)
   Genes: AYS35_RS04240 or AYS35_RS04630
   MetaNetX MNXR27688

61. 6-methyl-trans-hept-2-enoyl-ACPNAD+ oxidoreductase (A-specific), EC 1.3.1.9
   6-methyl-trans-hept-2-enoyl-ACP + H+ + NADH → 6-methyl-heptanoyl-ACP + NAD+  (cytoplasm)
   Genes: AYS35_RS01235
   MetaNetX MNXR27720

62. 6-methyl-heptanoyl-ACPmalonyl-[acyl-carrier-protein] C-acyltransferase (decarboxylating), EC 2.3.1.41
   6-methyl-heptanoyl-ACP + H+ + Malonyl-[acyl-carrier protein] → 8-methyl-3-oxo-nonanoyl-ACP + acyl carrier protein + CO2  (cytoplasm)
   Genes: AYS35_RS04615 and AYS35_RS01270
   MetaNetX MNXR47570

63. 8-methyl-3-oxo-nonanoyl-ACPNADP+ oxidoreductase, EC 1.1.1.100
   8-methyl-3-oxo-nonanoyl-ACP + H+ + NADPH ⇌ 8-methyl-3-hydroxy-nonanoyl-ACP + NADP+  (cytoplasm)
   Genes: AYS35_RS04630 or AYS35_RS04240
   MetaNetX MNXR27692

64. 8-methyl-trans-non-2-enoyl-ACPNAD+ oxidoreductase (A-specific), EC 1.3.1.9
   8-methyl-trans-non-2-enoyl-ACP + H+ + NADH → 8-methyl-nonanoyl-ACP + NAD+  (cytoplasm)
   Genes: AYS35_RS01235
   MetaNetX MNXR27721

65. 8-methyl-nonanoyl-ACPmalonyl-[acyl-carrier-protein] C-acyltransferase (decarboxylating), EC 2.3.1.41
   8-methyl-nonanoyl-ACP + H+ + Malonyl-[acyl-carrier protein] → 10-methyl-3-oxo-undecanoyl-ACP + acyl carrier protein + CO2  (cytoplasm)
   Genes: AYS35_RS01270 and AYS35_RS04615
   MetaNetX MNXR47571

66. 10-methyl-3-oxo-undecanoyl-ACPNADP+ oxidoreductase, EC 1.1.1.100
   10-methyl-3-oxo-undecanoyl-ACP + H+ + NADPH ⇌ 10-methyl-3-hydroxy-undecanoyl-ACP + NADP+  (cytoplasm)
   Genes: AYS35_RS04630 or AYS35_RS04240
   MetaNetX MNXR27696

67. beta-ketoacyl-ACP synthase, EC 2.3.1.41
   Acetyl-ACP + H+ + Malonyl-[acyl-carrier protein] → acyl carrier protein + Acetoacetyl-ACP + CO2  (cytoplasm)
   Genes: AYS35_RS04615 and AYS35_RS01270
   MetaNetX MNXR83172

68. 3-oxoacyl-[acyl-carrier-protein] reductase (n-C4:0), EC 1.1.1.100
   Acetoacetyl-ACP + H+ + NADPH ⇌ (3R)-3-Hydroxyacyl-[acyl-carrier protein] + NADP+  (cytoplasm)
   Genes: AYS35_RS04630 or AYS35_RS04240 or WP_001160867.1
   MetaNetX MNXR74285

69. 3-hydroxyacyl-[acyl-carrier-protein] dehydratase (n-C4:0), EC 4.2.1.59
   (3R)-3-Hydroxyacyl-[acyl-carrier protein] → But-2-enoyl-[acyl-carrier protein] + H2O  (cytoplasm)
   MetaNetX MNXR71008

70. enoyl-[acyl-carrier-protein] reductase (NADH) (n-C4:0), EC 1.3.1.9
   But-2-enoyl-[acyl-carrier protein] + H+ + NADH → Butyryl-ACP (n-C4:0ACP) + NAD+  (cytoplasm)
   Genes: AYS35_RS01235

71. 3-oxoacyl-[acyl-carrier-protein] synthase (n-C6:0), EC 2.3.1.41
   Butyryl-ACP (n-C4:0ACP) + H+ + Malonyl-[acyl-carrier protein] → 3-Oxohexanoyl-[acyl-carrier protein] + acyl carrier protein + CO2  (cytoplasm)
   Genes: AYS35_RS04615 and AYS35_RS01270
   MetaNetX MNXR81385

72. 3-oxoacyl-[acyl-carrier-protein] reductase (n-C6:0), EC 1.1.1.100
   3-Oxohexanoyl-[acyl-carrier protein] + H+ + NADPH ⇌ (R)-3-Hydroxyhexanoyl-[acyl-carrier protein] + NADP+  (cytoplasm)
   Genes: AYS35_RS04630 or AYS35_RS04240 or WP_001160867.1
   MetaNetX MNXR68190

73. 3-hydroxyacyl-[acyl-carrier-protein] dehydratase (n-C6:0), EC 4.2.1.59
   (R)-3-Hydroxyhexanoyl-[acyl-carrier protein] → H2O + trans-Hex-2-enoyl-[acyl-carrier protein]  (cytoplasm)
   MetaNetX MNXR68177

74. enoyl-[acyl-carrier-protein] reductase (NADH) (n-C6:0), EC 1.3.1.9
   H+ + NADH + trans-Hex-2-enoyl-[acyl-carrier protein] → Hexanoyl-ACP (n-C6:0ACP) + NAD+  (cytoplasm)
   Genes: AYS35_RS01235
   MetaNetX MNXR68780

75. 3-oxoacyl-[acyl-carrier-protein] synthase (n-C8:0), EC 2.3.1.41
   H+ + Hexanoyl-ACP (n-C6:0ACP) + Malonyl-[acyl-carrier protein] → 3-Oxooctanoyl-[acyl-carrier protein] + acyl carrier protein + CO2  (cytoplasm)
   Genes: AYS35_RS04615 and AYS35_RS01270
   MetaNetX MNXR81386

76. 3-oxoacyl-[acyl-carrier-protein] reductase (n-C8:0), EC 1.1.1.100
   3-Oxooctanoyl-[acyl-carrier protein] + H+ + NADPH ⇌ (R)-3-Hydroxyoctanoyl-[acyl-carrier protein] + NADP+  (cytoplasm)
   Genes: AYS35_RS04240 or AYS35_RS04630 or WP_001160867.1
   MetaNetX MNXR68191

77. 3-hydroxyacyl-[acyl-carrier-protein] dehydratase (n-C8:0), EC 4.2.1.59
   (R)-3-Hydroxyoctanoyl-[acyl-carrier protein] → H2O + trans-Oct-2-enoyl-[acyl-carrier protein]  (cytoplasm)
   MetaNetX MNXR68178

78. enoyl-[acyl-carrier-protein] reductase (NADH) (n-C8:0), EC 1.3.1.9
   H+ + NADH + trans-Oct-2-enoyl-[acyl-carrier protein] → NAD+ + Octanoyl-ACP (n-C8:0ACP)  (cytoplasm)
   Genes: AYS35_RS01235
   MetaNetX MNXR68782

79. 3-oxoacyl-[acyl-carrier-protein] synthase (n-C10:0), EC 2.3.1.41
   H+ + Malonyl-[acyl-carrier protein] + Octanoyl-ACP (n-C8:0ACP) → 3-Oxodecanoyl-[acyl-carrier protein] + acyl carrier protein + CO2  (cytoplasm)
   Genes: AYS35_RS04615 and AYS35_RS01270
   MetaNetX MNXR81380

80. 3-oxoacyl-[acyl-carrier-protein] reductase (n-C10:0), EC 1.1.1.100
   3-Oxodecanoyl-[acyl-carrier protein] + H+ + NADPH ⇌ (R)-3-Hydroxydecanoyl-[acyl-carrier protein] + NADP+  (cytoplasm)
   Genes: AYS35_RS04240 or AYS35_RS04630 or WP_001160867.1
   MetaNetX MNXR68183

81. 3-hydroxyacyl-[acyl-carrier-protein] dehydratase (n-C10:0), EC 4.2.1.59
   (R)-3-Hydroxydecanoyl-[acyl-carrier protein] → H2O + trans-Dec-2-enoyl-[acyl-carrier protein]  (cytoplasm)
   MetaNetX MNXR68167

82. enoyl-[acyl-carrier-protein] reductase (NADH) (n-C10:0), EC 1.3.1.9
   H+ + NADH + trans-Dec-2-enoyl-[acyl-carrier protein] → Decanoyl-ACP (n-C10:0ACP) + NAD+  (cytoplasm)
   Genes: AYS35_RS01235
   MetaNetX MNXR68768

83. 3-oxoacyl-[acyl-carrier-protein] synthase (n-C12:0), EC 2.3.1.41
   Decanoyl-ACP (n-C10:0ACP) + H+ + Malonyl-[acyl-carrier protein] → 3-Oxododecanoyl-[acyl-carrier protein] + acyl carrier protein + CO2  (cytoplasm)
   Genes: AYS35_RS01270 and AYS35_RS04615
   MetaNetX MNXR81381

84. 3-oxoacyl-[acyl-carrier-protein] reductase (n-C12:0), EC 1.1.1.100
   3-Oxododecanoyl-[acyl-carrier protein] + H+ + NADPH ⇌ (R)-3-Hydroxydodecanoyl-[acyl-carrier protein] + NADP+  (cytoplasm)
   Genes: AYS35_RS04240 or AYS35_RS04630 or WP_001160867.1
   MetaNetX MNXR68184

85. 3-hydroxyacyl-[acyl-carrier-protein] dehydratase (n-C12:0), EC 4.2.1.59
   (R)-3-Hydroxydodecanoyl-[acyl-carrier protein] → H2O + trans-Dodec-2-enoyl-[acyl-carrier protein]  (cytoplasm)
   MetaNetX MNXR68168

86. enoyl-[acyl-carrier-protein] reductase (NADH) (n-C12:0), EC 1.3.1.9
   H+ + NADH + trans-Dodec-2-enoyl-[acyl-carrier protein] → Dodecanoyl-ACP (n-C12:0ACP) + NAD+  (cytoplasm)
   Genes: AYS35_RS01235
   MetaNetX MNXR68770

87. 3-oxoacyl-[acyl-carrier-protein] synthase (n-C14:0), EC 2.3.1.41
   Dodecanoyl-ACP (n-C12:0ACP) + H+ + Malonyl-[acyl-carrier protein] → 3-Oxotetradecanoyl-[acyl-carrier protein] + acyl carrier protein + CO2  (cytoplasm)
   Genes: AYS35_RS04615 and AYS35_RS01270
   MetaNetX MNXR81382

88. 3-oxoacyl-[acyl-carrier-protein] reductase (n-C14:0), EC 1.1.1.100
   3-Oxotetradecanoyl-[acyl-carrier protein] + H+ + NADPH ⇌ (R)-3-Hydroxytetradecanoyl-[acyl-carrier protein] + NADP+  (cytoplasm)
   Genes: AYS35_RS04240 or AYS35_RS04630 or WP_001160867.1
   MetaNetX MNXR68185

89. 3-hydroxyacyl-[acyl-carrier-protein] dehydratase (n-C14:0), EC 4.2.1.59
   (R)-3-Hydroxytetradecanoyl-[acyl-carrier protein] → H2O + trans-Tetradec-2-enoyl-[acyl-carrier protein]  (cytoplasm)
   MetaNetX MNXR68170

90. enoyl-[acyl-carrier-protein] reductase (NADH) (n-C14:0), EC 1.3.1.9
   H+ + NADH + trans-Tetradec-2-enoyl-[acyl-carrier protein] → Myristoyl-ACP (n-C14:0ACP) + NAD+  (cytoplasm)
   Genes: AYS35_RS01235
   MetaNetX MNXR68773

91. 3-oxoacyl-[acyl-carrier-protein] synthase (n-C16:0), EC 2.3.1.41
   H+ + Malonyl-[acyl-carrier protein] + Myristoyl-ACP (n-C14:0ACP) → 3-Oxohexadecanoyl-[acyl-carrier protein] + acyl carrier protein + CO2  (cytoplasm)
   Genes: AYS35_RS04615 and AYS35_RS01270
   MetaNetX MNXR81383

92. 3-oxoacyl-[acyl-carrier-protein] reductase (n-C16:0), EC 1.1.1.100
   3-Oxohexadecanoyl-[acyl-carrier protein] + H+ + NADPH ⇌ R-3-hydroxypalmitoyl-[acyl-carrier protein] + NADP+  (cytoplasm)
   Genes: AYS35_RS04630 or AYS35_RS04240 or WP_001160867.1
   MetaNetX MNXR68186

93. 3-hydroxyacyl-[acyl-carrier-protein] dehydratase (n-C16:0), EC 4.2.1.59
   R-3-hydroxypalmitoyl-[acyl-carrier protein] → H2O + trans-Hexadec-2-enoyl-[acyl-carrier protein]  (cytoplasm)
   MetaNetX MNXR68172

94. enoyl-[acyl-carrier-protein] reductase (NADH) (n-C16:0), EC 1.3.1.9
   H+ + NADH + trans-Hexadec-2-enoyl-[acyl-carrier protein] → NAD+ + Palmitoyl-ACP (n-C16:0ACP)  (cytoplasm)
   Genes: AYS35_RS01235
   MetaNetX MNXR74372

95. 3-oxoacyl-[acyl-carrier-protein] synthase (n-C18:0), EC 2.3.1.41
   H+ + Malonyl-[acyl-carrier protein] + Palmitoyl-ACP (n-C16:0ACP) → 3-Oxooctadecanoyl-[acyl-carrier protein] + acyl carrier protein + CO2  (cytoplasm)
   Genes: AYS35_RS01270 and AYS35_RS04615
   MetaNetX MNXR79893

96. 3-oxoacyl-[acyl-carrier-protein] reductase (n-C18:0), EC 1.1.1.100
   3-Oxooctadecanoyl-[acyl-carrier protein] + H+ + NADPH ⇌ (R)-3-Hydroxyoctadecanoyl-[acyl-carrier protein] + NADP+  (cytoplasm)
   Genes: AYS35_RS04630 or AYS35_RS04240
   MetaNetX MNXR27735

97. 3-hydroxyacyl-[acyl-carrier-protein] dehydratase (n-C18:0), EC 4.2.1.59
   (R)-3-Hydroxyoctadecanoyl-[acyl-carrier protein] → H2O + trans-octadec-2-enoyl-[acyl-carrier protein]  (cytoplasm)
   MetaNetX MNXR27736

98. enoyl-[acyl-carrier-protein] reductase (NADH) (n-C18:0), EC 1.3.1.9
   H+ + NADH + trans-octadec-2-enoyl-[acyl-carrier protein] → NAD+ + Octadecanoyl-ACP (n-C18:0ACP)  (cytoplasm)
   Genes: AYS35_RS01235
   MetaNetX MNXR27738

99. Fatty Acid Synthase Polyunsaturated Fatty Acid Biosynthesis, EC 2.3.1.85
   3-Oxostearoyl-ACP + H+ + NADPH → 3-Hydroxystearoyl-ACP + NADP+  (cytoplasm)
   Genes: WP_001160867.1
   MetaNetX MNXR68187

Genes: AYS35_RS04240, AYS35_RS04630, WP_001160867.1, AYS35_RS04615, AYS35_RS01270, AYS35_RS01235

Subsystem: Fatty acid synthesis